Estrogen metabolism in Homo sapiens (part 3 of 4)
Subsystem of ecModel_batch (SysBioChalmers/EnzymeConstrained_humanModels), a genome-scale metabolic model of Homo sapiens. It holds 793 reactions and 30 genes.

414. (No12) (HMR_2096No12)
   2.0276e-07 prot_Q9Y2Q3 [extracellular] + pmet_HMR_2096 [mitochondria] -> 4-hydroxy-17beta-estradiol-2-S-glutathione [mitochondria]
   Genes: GSTK1

415. (No13) (HMR_2096No13)
   2.0276e-07 prot_P28161 [extracellular] + pmet_HMR_2096 [mitochondria] -> 4-hydroxy-17beta-estradiol-2-S-glutathione [mitochondria]
   Genes: GSTM2

416. (No2) (HMR_2073No2)
   2.8935e-08 prot_Q9H4Y5 [extracellular] + pmet_HMR_2073 [mitochondria] -> estrone-2,3-quinone [mitochondria] + GSH [mitochondria]
   Genes: GSTO2

417. (No3) (HMR_2073No3)
   2.8935e-08 prot_P09211 [extracellular] + pmet_HMR_2073 [mitochondria] -> estrone-2,3-quinone [mitochondria] + GSH [mitochondria]
   Genes: GSTP1

418. (No4) (HMR_2073No4)
   2.8935e-08 prot_Q99735 [extracellular] + pmet_HMR_2073 [mitochondria] -> estrone-2,3-quinone [mitochondria] + GSH [mitochondria]
   Genes: MGST2

419. (No5) (HMR_2073No5)
   2.8935e-08 prot_O43708 [extracellular] + pmet_HMR_2073 [mitochondria] -> estrone-2,3-quinone [mitochondria] + GSH [mitochondria]
   Genes: GSTZ1

420. (No6) (HMR_2073No6)
   2.8935e-08 prot_P0CG30 [extracellular] + pmet_HMR_2073 [mitochondria] -> estrone-2,3-quinone [mitochondria] + GSH [mitochondria]
   Genes: GSTT2B

421. (No7) (HMR_2073No7)
   2.8935e-08 prot_P21266 [extracellular] + pmet_HMR_2073 [mitochondria] -> estrone-2,3-quinone [mitochondria] + GSH [mitochondria]
   Genes: GSTM3

422. (No8) (HMR_2073No8)
   2.8935e-08 prot_O14880 [extracellular] + pmet_HMR_2073 [mitochondria] -> estrone-2,3-quinone [mitochondria] + GSH [mitochondria]
   Genes: MGST3

423. (No9) (HMR_2073No9)
   2.8935e-08 prot_P78417 [extracellular] + pmet_HMR_2073 [mitochondria] -> estrone-2,3-quinone [mitochondria] + GSH [mitochondria]
   Genes: GSTO1

424. (No10) (HMR_2073No10)
   2.8935e-08 prot_Q03013 [extracellular] + pmet_HMR_2073 [mitochondria] -> estrone-2,3-quinone [mitochondria] + GSH [mitochondria]
   Genes: GSTM4

425. (No11) (HMR_2073No11)
   2.8935e-08 prot_O15217 [extracellular] + pmet_HMR_2073 [mitochondria] -> estrone-2,3-quinone [mitochondria] + GSH [mitochondria]
   Genes: GSTA4

426. (No12) (HMR_2073No12)
   2.8935e-08 prot_Q9Y2Q3 [extracellular] + pmet_HMR_2073 [mitochondria] -> estrone-2,3-quinone [mitochondria] + GSH [mitochondria]
   Genes: GSTK1

427. (No13) (HMR_2073No13)
   2.8935e-08 prot_P28161 [extracellular] + pmet_HMR_2073 [mitochondria] -> estrone-2,3-quinone [mitochondria] + GSH [mitochondria]
   Genes: GSTM2

428. (reversible) (No2) (HMR_2073_REVNo2)
   2.0276e-07 prot_Q9H4Y5 [extracellular] + pmet_HMR_2073_REV [mitochondria] -> 2-hydroxyestrone-4-S-glutathione [mitochondria]
   Genes: GSTO2

429. (reversible) (No3) (HMR_2073_REVNo3)
   2.0276e-07 prot_P09211 [extracellular] + pmet_HMR_2073_REV [mitochondria] -> 2-hydroxyestrone-4-S-glutathione [mitochondria]
   Genes: GSTP1

430. (reversible) (No4) (HMR_2073_REVNo4)
   2.0276e-07 prot_Q99735 [extracellular] + pmet_HMR_2073_REV [mitochondria] -> 2-hydroxyestrone-4-S-glutathione [mitochondria]
   Genes: MGST2

431. (reversible) (No5) (HMR_2073_REVNo5)
   2.0276e-07 prot_O43708 [extracellular] + pmet_HMR_2073_REV [mitochondria] -> 2-hydroxyestrone-4-S-glutathione [mitochondria]
   Genes: GSTZ1

432. (reversible) (No6) (HMR_2073_REVNo6)
   2.0276e-07 prot_P0CG30 [extracellular] + pmet_HMR_2073_REV [mitochondria] -> 2-hydroxyestrone-4-S-glutathione [mitochondria]
   Genes: GSTT2B

433. (reversible) (No7) (HMR_2073_REVNo7)
   2.0276e-07 prot_P21266 [extracellular] + pmet_HMR_2073_REV [mitochondria] -> 2-hydroxyestrone-4-S-glutathione [mitochondria]
   Genes: GSTM3

434. (reversible) (No8) (HMR_2073_REVNo8)
   2.0276e-07 prot_O14880 [extracellular] + pmet_HMR_2073_REV [mitochondria] -> 2-hydroxyestrone-4-S-glutathione [mitochondria]
   Genes: MGST3

435. (reversible) (No9) (HMR_2073_REVNo9)
   2.0276e-07 prot_P78417 [extracellular] + pmet_HMR_2073_REV [mitochondria] -> 2-hydroxyestrone-4-S-glutathione [mitochondria]
   Genes: GSTO1

436. (reversible) (No10) (HMR_2073_REVNo10)
   2.0276e-07 prot_Q03013 [extracellular] + pmet_HMR_2073_REV [mitochondria] -> 2-hydroxyestrone-4-S-glutathione [mitochondria]
   Genes: GSTM4

437. (reversible) (No11) (HMR_2073_REVNo11)
   2.0276e-07 prot_O15217 [extracellular] + pmet_HMR_2073_REV [mitochondria] -> 2-hydroxyestrone-4-S-glutathione [mitochondria]
   Genes: GSTA4

438. (reversible) (No12) (HMR_2073_REVNo12)
   2.0276e-07 prot_Q9Y2Q3 [extracellular] + pmet_HMR_2073_REV [mitochondria] -> 2-hydroxyestrone-4-S-glutathione [mitochondria]
   Genes: GSTK1

439. (reversible) (No13) (HMR_2073_REVNo13)
   2.0276e-07 prot_P28161 [extracellular] + pmet_HMR_2073_REV [mitochondria] -> 2-hydroxyestrone-4-S-glutathione [mitochondria]
   Genes: GSTM2

440. (No2) (HMR_2069No2)
   2.8935e-08 prot_Q9H4Y5 [extracellular] + pmet_HMR_2069 [mitochondria] -> estrone-2,3-quinone [mitochondria] + GSH [mitochondria]
   Genes: GSTO2

441. (No3) (HMR_2069No3)
   2.8935e-08 prot_P09211 [extracellular] + pmet_HMR_2069 [mitochondria] -> estrone-2,3-quinone [mitochondria] + GSH [mitochondria]
   Genes: GSTP1

442. (No4) (HMR_2069No4)
   2.8935e-08 prot_Q99735 [extracellular] + pmet_HMR_2069 [mitochondria] -> estrone-2,3-quinone [mitochondria] + GSH [mitochondria]
   Genes: MGST2

443. (No5) (HMR_2069No5)
   2.8935e-08 prot_O43708 [extracellular] + pmet_HMR_2069 [mitochondria] -> estrone-2,3-quinone [mitochondria] + GSH [mitochondria]
   Genes: GSTZ1

444. (No6) (HMR_2069No6)
   2.8935e-08 prot_P0CG30 [extracellular] + pmet_HMR_2069 [mitochondria] -> estrone-2,3-quinone [mitochondria] + GSH [mitochondria]
   Genes: GSTT2B

445. (No7) (HMR_2069No7)
   2.8935e-08 prot_P21266 [extracellular] + pmet_HMR_2069 [mitochondria] -> estrone-2,3-quinone [mitochondria] + GSH [mitochondria]
   Genes: GSTM3

446. (No8) (HMR_2069No8)
   2.8935e-08 prot_O14880 [extracellular] + pmet_HMR_2069 [mitochondria] -> estrone-2,3-quinone [mitochondria] + GSH [mitochondria]
   Genes: MGST3

447. (No9) (HMR_2069No9)
   2.8935e-08 prot_P78417 [extracellular] + pmet_HMR_2069 [mitochondria] -> estrone-2,3-quinone [mitochondria] + GSH [mitochondria]
   Genes: GSTO1

448. (No10) (HMR_2069No10)
   2.8935e-08 prot_Q03013 [extracellular] + pmet_HMR_2069 [mitochondria] -> estrone-2,3-quinone [mitochondria] + GSH [mitochondria]
   Genes: GSTM4

449. (No11) (HMR_2069No11)
   2.8935e-08 prot_O15217 [extracellular] + pmet_HMR_2069 [mitochondria] -> estrone-2,3-quinone [mitochondria] + GSH [mitochondria]
   Genes: GSTA4

450. (No12) (HMR_2069No12)
   2.8935e-08 prot_Q9Y2Q3 [extracellular] + pmet_HMR_2069 [mitochondria] -> estrone-2,3-quinone [mitochondria] + GSH [mitochondria]
   Genes: GSTK1

451. (No13) (HMR_2069No13)
   2.8935e-08 prot_P28161 [extracellular] + pmet_HMR_2069 [mitochondria] -> estrone-2,3-quinone [mitochondria] + GSH [mitochondria]
   Genes: GSTM2

452. (arm) (arm_HMR_2070)
   2-hydroxyestrone-1-S-glutathione -> pmet_HMR_2070  (endoplasmic reticulum)
   Genes: MGST1 or GSTO2 or GSTP1 or MGST2 or GSTZ1 or GSTT2B or GSTM3 or MGST3 or GSTO1 or GSTM4 or GSTA4 or GSTK1 or GSTM2

453. (No1) (HMR_2070No1)
   2.8935e-08 prot_P10620 [extracellular] + pmet_HMR_2070 [endoplasmic reticulum] -> estrone-2,3-quinone [endoplasmic reticulum] + GSH [endoplasmic reticulum]
   Genes: MGST1

454. (reversible) (arm) (arm_HMR_2070_REV)
   estrone-2,3-quinone + GSH -> pmet_HMR_2070_REV  (endoplasmic reticulum)
   Genes: MGST1 or GSTO2 or GSTP1 or MGST2 or GSTZ1 or GSTT2B or GSTM3 or MGST3 or GSTO1 or GSTM4 or GSTA4 or GSTK1 or GSTM2

455. (reversible) (No1) (HMR_2070_REVNo1)
   2.0276e-07 prot_P10620 [extracellular] + pmet_HMR_2070_REV [endoplasmic reticulum] -> 2-hydroxyestrone-1-S-glutathione [endoplasmic reticulum]
   Genes: MGST1

456. (reversible) (No2) (HMR_2070_REVNo2)
   2.0276e-07 prot_Q9H4Y5 [extracellular] + pmet_HMR_2070_REV [endoplasmic reticulum] -> 2-hydroxyestrone-1-S-glutathione [endoplasmic reticulum]
   Genes: GSTO2

457. (reversible) (No3) (HMR_2070_REVNo3)
   2.0276e-07 prot_P09211 [extracellular] + pmet_HMR_2070_REV [endoplasmic reticulum] -> 2-hydroxyestrone-1-S-glutathione [endoplasmic reticulum]
   Genes: GSTP1

458. (reversible) (No4) (HMR_2070_REVNo4)
   2.0276e-07 prot_Q99735 [extracellular] + pmet_HMR_2070_REV [endoplasmic reticulum] -> 2-hydroxyestrone-1-S-glutathione [endoplasmic reticulum]
   Genes: MGST2

459. (reversible) (No5) (HMR_2070_REVNo5)
   2.0276e-07 prot_O43708 [extracellular] + pmet_HMR_2070_REV [endoplasmic reticulum] -> 2-hydroxyestrone-1-S-glutathione [endoplasmic reticulum]
   Genes: GSTZ1

460. (reversible) (No6) (HMR_2070_REVNo6)
   2.0276e-07 prot_P0CG30 [extracellular] + pmet_HMR_2070_REV [endoplasmic reticulum] -> 2-hydroxyestrone-1-S-glutathione [endoplasmic reticulum]
   Genes: GSTT2B

461. (reversible) (No7) (HMR_2070_REVNo7)
   2.0276e-07 prot_P21266 [extracellular] + pmet_HMR_2070_REV [endoplasmic reticulum] -> 2-hydroxyestrone-1-S-glutathione [endoplasmic reticulum]
   Genes: GSTM3

462. (reversible) (No8) (HMR_2070_REVNo8)
   2.0276e-07 prot_O14880 [extracellular] + pmet_HMR_2070_REV [endoplasmic reticulum] -> 2-hydroxyestrone-1-S-glutathione [endoplasmic reticulum]
   Genes: MGST3

463. (reversible) (No9) (HMR_2070_REVNo9)
   2.0276e-07 prot_P78417 [extracellular] + pmet_HMR_2070_REV [endoplasmic reticulum] -> 2-hydroxyestrone-1-S-glutathione [endoplasmic reticulum]
   Genes: GSTO1

464. (reversible) (No10) (HMR_2070_REVNo10)
   2.0276e-07 prot_Q03013 [extracellular] + pmet_HMR_2070_REV [endoplasmic reticulum] -> 2-hydroxyestrone-1-S-glutathione [endoplasmic reticulum]
   Genes: GSTM4

465. (reversible) (No11) (HMR_2070_REVNo11)
   2.0276e-07 prot_O15217 [extracellular] + pmet_HMR_2070_REV [endoplasmic reticulum] -> 2-hydroxyestrone-1-S-glutathione [endoplasmic reticulum]
   Genes: GSTA4

466. (reversible) (No12) (HMR_2070_REVNo12)
   2.0276e-07 prot_Q9Y2Q3 [extracellular] + pmet_HMR_2070_REV [endoplasmic reticulum] -> 2-hydroxyestrone-1-S-glutathione [endoplasmic reticulum]
   Genes: GSTK1

467. (reversible) (No13) (HMR_2070_REVNo13)
   2.0276e-07 prot_P28161 [extracellular] + pmet_HMR_2070_REV [endoplasmic reticulum] -> 2-hydroxyestrone-1-S-glutathione [endoplasmic reticulum]
   Genes: GSTM2

468. (reversible) (arm) (arm_HMR_2074_REV)
   estrone-2,3-quinone + GSH -> pmet_HMR_2074_REV  (endoplasmic reticulum)
   Genes: MGST1 or GSTO2 or GSTP1 or MGST2 or GSTZ1 or GSTT2B or GSTM3 or MGST3 or GSTO1 or GSTM4 or GSTA4 or GSTK1 or GSTM2

469. (reversible) (No1) (HMR_2074_REVNo1)
   2.0276e-07 prot_P10620 [extracellular] + pmet_HMR_2074_REV [endoplasmic reticulum] -> 2-hydroxyestrone-4-S-glutathione [endoplasmic reticulum]
   Genes: MGST1

470. (arm) (arm_HMR_2074)
   2-hydroxyestrone-4-S-glutathione -> pmet_HMR_2074  (endoplasmic reticulum)
   Genes: MGST1 or GSTO2 or GSTP1 or MGST2 or GSTZ1 or GSTT2B or GSTM3 or MGST3 or GSTO1 or GSTM4 or GSTA4 or GSTK1 or GSTM2

471. (No1) (HMR_2074No1)
   2.8935e-08 prot_P10620 [extracellular] + pmet_HMR_2074 [endoplasmic reticulum] -> estrone-2,3-quinone [endoplasmic reticulum] + GSH [endoplasmic reticulum]
   Genes: MGST1

472. (arm) (arm_HMR_2097)
   17beta-estradiol-3,4-quinone + GSH -> pmet_HMR_2097  (endoplasmic reticulum)
   Genes: MGST1 or GSTO2 or GSTP1 or MGST2 or GSTZ1 or GSTT2B or GSTM3 or MGST3 or GSTO1 or GSTM4 or GSTA4 or GSTK1 or GSTM2

473. (No1) (HMR_2097No1)
   2.0276e-07 prot_P10620 [extracellular] + pmet_HMR_2097 [endoplasmic reticulum] -> 4-hydroxy-17beta-estradiol-2-S-glutathione [endoplasmic reticulum]
   Genes: MGST1

474. (reversible) (arm) (arm_HMR_2097_REV)
   4-hydroxy-17beta-estradiol-2-S-glutathione -> pmet_HMR_2097_REV  (endoplasmic reticulum)
   Genes: MGST1 or GSTO2 or GSTP1 or MGST2 or GSTZ1 or GSTT2B or GSTM3 or MGST3 or GSTO1 or GSTM4 or GSTA4 or GSTK1 or GSTM2

475. (reversible) (No1) (HMR_2097_REVNo1)
   2.8935e-08 prot_P10620 [extracellular] + pmet_HMR_2097_REV [endoplasmic reticulum] -> 17beta-estradiol-3,4-quinone [endoplasmic reticulum] + GSH [endoplasmic reticulum]
   Genes: MGST1

476. (arm) (arm_HMR_2108)
   17beta-estradiol-2,3-quinone + GSH -> pmet_HMR_2108  (endoplasmic reticulum)
   Genes: MGST1 or GSTO2 or GSTP1 or MGST2 or GSTZ1 or GSTT2B or GSTM3 or MGST3 or GSTO1 or GSTM4 or GSTA4 or GSTK1 or GSTM2

477. (No1) (HMR_2108No1)
   2.0276e-07 prot_P10620 [extracellular] + pmet_HMR_2108 [endoplasmic reticulum] -> 2-hydroxy-17beta-estradiol-4-S-glutathione [endoplasmic reticulum]
   Genes: MGST1

478. (reversible) (arm) (arm_HMR_2108_REV)
   2-hydroxy-17beta-estradiol-4-S-glutathione -> pmet_HMR_2108_REV  (endoplasmic reticulum)
   Genes: MGST1 or GSTO2 or GSTP1 or MGST2 or GSTZ1 or GSTT2B or GSTM3 or MGST3 or GSTO1 or GSTM4 or GSTA4 or GSTK1 or GSTM2

479. (reversible) (No1) (HMR_2108_REVNo1)
   2.8935e-08 prot_P10620 [extracellular] + pmet_HMR_2108_REV [endoplasmic reticulum] -> 17beta-estradiol-2,3-quinone [endoplasmic reticulum] + GSH [endoplasmic reticulum]
   Genes: MGST1

480. (arm) (arm_HMR_2112)
   17beta-estradiol-2,3-quinone + GSH -> pmet_HMR_2112  (endoplasmic reticulum)
   Genes: MGST1 or GSTO2 or GSTP1 or MGST2 or GSTZ1 or GSTT2B or GSTM3 or MGST3 or GSTO1 or GSTM4 or GSTA4 or GSTK1 or GSTM2

481. (No1) (HMR_2112No1)
   2.0276e-07 prot_P10620 [extracellular] + pmet_HMR_2112 [endoplasmic reticulum] -> 2-hydroxy-17beta-estradiol-1-S-glutathione [endoplasmic reticulum]
   Genes: MGST1

482. (reversible) (arm) (arm_HMR_2112_REV)
   2-hydroxy-17beta-estradiol-1-S-glutathione -> pmet_HMR_2112_REV  (endoplasmic reticulum)
   Genes: MGST1 or GSTO2 or GSTP1 or MGST2 or GSTZ1 or GSTT2B or GSTM3 or MGST3 or GSTO1 or GSTM4 or GSTA4 or GSTK1 or GSTM2

483. (reversible) (No1) (HMR_2112_REVNo1)
   2.8935e-08 prot_P10620 [extracellular] + pmet_HMR_2112_REV [endoplasmic reticulum] -> 17beta-estradiol-2,3-quinone [endoplasmic reticulum] + GSH [endoplasmic reticulum]
   Genes: MGST1

484. (reversible) (arm) (arm_HMR_2085_REV)
   estrone-3,4-quinone + GSH -> pmet_HMR_2085_REV  (endoplasmic reticulum)
   Genes: MGST1 or GSTO2 or GSTP1 or MGST2 or GSTZ1 or GSTT2B or GSTM3 or MGST3 or GSTO1 or GSTM4 or GSTA4 or GSTK1 or GSTM2

485. (reversible) (No1) (HMR_2085_REVNo1)
   2.0276e-07 prot_P10620 [extracellular] + pmet_HMR_2085_REV [endoplasmic reticulum] -> 4-hydroxyestrone-2-S-glutathione [endoplasmic reticulum]
   Genes: MGST1

486. (arm) (arm_HMR_2085)
   4-hydroxyestrone-2-S-glutathione -> pmet_HMR_2085  (endoplasmic reticulum)
   Genes: MGST1 or GSTO2 or GSTP1 or MGST2 or GSTZ1 or GSTT2B or GSTM3 or MGST3 or GSTO1 or GSTM4 or GSTA4 or GSTK1 or GSTM2

487. (No1) (HMR_2085No1)
   2.8935e-08 prot_P10620 [extracellular] + pmet_HMR_2085 [endoplasmic reticulum] -> estrone-3,4-quinone [endoplasmic reticulum] + GSH [endoplasmic reticulum]
   Genes: MGST1

488. (No2) (HMR_2085No2)
   2.8935e-08 prot_Q9H4Y5 [extracellular] + pmet_HMR_2085 [endoplasmic reticulum] -> estrone-3,4-quinone [endoplasmic reticulum] + GSH [endoplasmic reticulum]
   Genes: GSTO2

489. (No3) (HMR_2085No3)
   2.8935e-08 prot_P09211 [extracellular] + pmet_HMR_2085 [endoplasmic reticulum] -> estrone-3,4-quinone [endoplasmic reticulum] + GSH [endoplasmic reticulum]
   Genes: GSTP1

490. (No4) (HMR_2085No4)
   2.8935e-08 prot_Q99735 [extracellular] + pmet_HMR_2085 [endoplasmic reticulum] -> estrone-3,4-quinone [endoplasmic reticulum] + GSH [endoplasmic reticulum]
   Genes: MGST2

491. (No5) (HMR_2085No5)
   2.8935e-08 prot_O43708 [extracellular] + pmet_HMR_2085 [endoplasmic reticulum] -> estrone-3,4-quinone [endoplasmic reticulum] + GSH [endoplasmic reticulum]
   Genes: GSTZ1

492. (No6) (HMR_2085No6)
   2.8935e-08 prot_P0CG30 [extracellular] + pmet_HMR_2085 [endoplasmic reticulum] -> estrone-3,4-quinone [endoplasmic reticulum] + GSH [endoplasmic reticulum]
   Genes: GSTT2B

493. (No7) (HMR_2085No7)
   2.8935e-08 prot_P21266 [extracellular] + pmet_HMR_2085 [endoplasmic reticulum] -> estrone-3,4-quinone [endoplasmic reticulum] + GSH [endoplasmic reticulum]
   Genes: GSTM3

494. (No8) (HMR_2085No8)
   2.8935e-08 prot_O14880 [extracellular] + pmet_HMR_2085 [endoplasmic reticulum] -> estrone-3,4-quinone [endoplasmic reticulum] + GSH [endoplasmic reticulum]
   Genes: MGST3

495. (No9) (HMR_2085No9)
   2.8935e-08 prot_P78417 [extracellular] + pmet_HMR_2085 [endoplasmic reticulum] -> estrone-3,4-quinone [endoplasmic reticulum] + GSH [endoplasmic reticulum]
   Genes: GSTO1

496. (No10) (HMR_2085No10)
   2.8935e-08 prot_Q03013 [extracellular] + pmet_HMR_2085 [endoplasmic reticulum] -> estrone-3,4-quinone [endoplasmic reticulum] + GSH [endoplasmic reticulum]
   Genes: GSTM4

497. (No11) (HMR_2085No11)
   2.8935e-08 prot_O15217 [extracellular] + pmet_HMR_2085 [endoplasmic reticulum] -> estrone-3,4-quinone [endoplasmic reticulum] + GSH [endoplasmic reticulum]
   Genes: GSTA4

498. (No12) (HMR_2085No12)
   2.8935e-08 prot_Q9Y2Q3 [extracellular] + pmet_HMR_2085 [endoplasmic reticulum] -> estrone-3,4-quinone [endoplasmic reticulum] + GSH [endoplasmic reticulum]
   Genes: GSTK1

499. (No13) (HMR_2085No13)
   2.8935e-08 prot_P28161 [extracellular] + pmet_HMR_2085 [endoplasmic reticulum] -> estrone-3,4-quinone [endoplasmic reticulum] + GSH [endoplasmic reticulum]
   Genes: GSTM2

500. (reversible) (No2) (HMR_2085_REVNo2)
   2.0276e-07 prot_Q9H4Y5 [extracellular] + pmet_HMR_2085_REV [endoplasmic reticulum] -> 4-hydroxyestrone-2-S-glutathione [endoplasmic reticulum]
   Genes: GSTO2

501. (reversible) (No3) (HMR_2085_REVNo3)
   2.0276e-07 prot_P09211 [extracellular] + pmet_HMR_2085_REV [endoplasmic reticulum] -> 4-hydroxyestrone-2-S-glutathione [endoplasmic reticulum]
   Genes: GSTP1

502. (reversible) (No4) (HMR_2085_REVNo4)
   2.0276e-07 prot_Q99735 [extracellular] + pmet_HMR_2085_REV [endoplasmic reticulum] -> 4-hydroxyestrone-2-S-glutathione [endoplasmic reticulum]
   Genes: MGST2

503. (reversible) (No5) (HMR_2085_REVNo5)
   2.0276e-07 prot_O43708 [extracellular] + pmet_HMR_2085_REV [endoplasmic reticulum] -> 4-hydroxyestrone-2-S-glutathione [endoplasmic reticulum]
   Genes: GSTZ1

504. (reversible) (No6) (HMR_2085_REVNo6)
   2.0276e-07 prot_P0CG30 [extracellular] + pmet_HMR_2085_REV [endoplasmic reticulum] -> 4-hydroxyestrone-2-S-glutathione [endoplasmic reticulum]
   Genes: GSTT2B

505. (reversible) (No7) (HMR_2085_REVNo7)
   2.0276e-07 prot_P21266 [extracellular] + pmet_HMR_2085_REV [endoplasmic reticulum] -> 4-hydroxyestrone-2-S-glutathione [endoplasmic reticulum]
   Genes: GSTM3

506. (reversible) (No8) (HMR_2085_REVNo8)
   2.0276e-07 prot_O14880 [extracellular] + pmet_HMR_2085_REV [endoplasmic reticulum] -> 4-hydroxyestrone-2-S-glutathione [endoplasmic reticulum]
   Genes: MGST3

507. (reversible) (No9) (HMR_2085_REVNo9)
   2.0276e-07 prot_P78417 [extracellular] + pmet_HMR_2085_REV [endoplasmic reticulum] -> 4-hydroxyestrone-2-S-glutathione [endoplasmic reticulum]
   Genes: GSTO1

508. (reversible) (No10) (HMR_2085_REVNo10)
   2.0276e-07 prot_Q03013 [extracellular] + pmet_HMR_2085_REV [endoplasmic reticulum] -> 4-hydroxyestrone-2-S-glutathione [endoplasmic reticulum]
   Genes: GSTM4

509. (reversible) (No11) (HMR_2085_REVNo11)
   2.0276e-07 prot_O15217 [extracellular] + pmet_HMR_2085_REV [endoplasmic reticulum] -> 4-hydroxyestrone-2-S-glutathione [endoplasmic reticulum]
   Genes: GSTA4

510. (reversible) (No12) (HMR_2085_REVNo12)
   2.0276e-07 prot_Q9Y2Q3 [extracellular] + pmet_HMR_2085_REV [endoplasmic reticulum] -> 4-hydroxyestrone-2-S-glutathione [endoplasmic reticulum]
   Genes: GSTK1

511. (reversible) (No13) (HMR_2085_REVNo13)
   2.0276e-07 prot_P28161 [extracellular] + pmet_HMR_2085_REV [endoplasmic reticulum] -> 4-hydroxyestrone-2-S-glutathione [endoplasmic reticulum]
   Genes: GSTM2

512. (reversible) (No2) (HMR_2112_REVNo2)
   2.8935e-08 prot_Q9H4Y5 [extracellular] + pmet_HMR_2112_REV [endoplasmic reticulum] -> 17beta-estradiol-2,3-quinone [endoplasmic reticulum] + GSH [endoplasmic reticulum]
   Genes: GSTO2

513. (reversible) (No3) (HMR_2112_REVNo3)
   2.8935e-08 prot_P09211 [extracellular] + pmet_HMR_2112_REV [endoplasmic reticulum] -> 17beta-estradiol-2,3-quinone [endoplasmic reticulum] + GSH [endoplasmic reticulum]
   Genes: GSTP1

514. (reversible) (No4) (HMR_2112_REVNo4)
   2.8935e-08 prot_Q99735 [extracellular] + pmet_HMR_2112_REV [endoplasmic reticulum] -> 17beta-estradiol-2,3-quinone [endoplasmic reticulum] + GSH [endoplasmic reticulum]
   Genes: MGST2

515. (reversible) (No5) (HMR_2112_REVNo5)
   2.8935e-08 prot_O43708 [extracellular] + pmet_HMR_2112_REV [endoplasmic reticulum] -> 17beta-estradiol-2,3-quinone [endoplasmic reticulum] + GSH [endoplasmic reticulum]
   Genes: GSTZ1

516. (reversible) (No6) (HMR_2112_REVNo6)
   2.8935e-08 prot_P0CG30 [extracellular] + pmet_HMR_2112_REV [endoplasmic reticulum] -> 17beta-estradiol-2,3-quinone [endoplasmic reticulum] + GSH [endoplasmic reticulum]
   Genes: GSTT2B

517. (reversible) (No7) (HMR_2112_REVNo7)
   2.8935e-08 prot_P21266 [extracellular] + pmet_HMR_2112_REV [endoplasmic reticulum] -> 17beta-estradiol-2,3-quinone [endoplasmic reticulum] + GSH [endoplasmic reticulum]
   Genes: GSTM3

518. (reversible) (No8) (HMR_2112_REVNo8)
   2.8935e-08 prot_O14880 [extracellular] + pmet_HMR_2112_REV [endoplasmic reticulum] -> 17beta-estradiol-2,3-quinone [endoplasmic reticulum] + GSH [endoplasmic reticulum]
   Genes: MGST3

519. (reversible) (No9) (HMR_2112_REVNo9)
   2.8935e-08 prot_P78417 [extracellular] + pmet_HMR_2112_REV [endoplasmic reticulum] -> 17beta-estradiol-2,3-quinone [endoplasmic reticulum] + GSH [endoplasmic reticulum]
   Genes: GSTO1

520. (reversible) (No10) (HMR_2112_REVNo10)
   2.8935e-08 prot_Q03013 [extracellular] + pmet_HMR_2112_REV [endoplasmic reticulum] -> 17beta-estradiol-2,3-quinone [endoplasmic reticulum] + GSH [endoplasmic reticulum]
   Genes: GSTM4

521. (reversible) (No11) (HMR_2112_REVNo11)
   2.8935e-08 prot_O15217 [extracellular] + pmet_HMR_2112_REV [endoplasmic reticulum] -> 17beta-estradiol-2,3-quinone [endoplasmic reticulum] + GSH [endoplasmic reticulum]
   Genes: GSTA4

522. (reversible) (No12) (HMR_2112_REVNo12)
   2.8935e-08 prot_Q9Y2Q3 [extracellular] + pmet_HMR_2112_REV [endoplasmic reticulum] -> 17beta-estradiol-2,3-quinone [endoplasmic reticulum] + GSH [endoplasmic reticulum]
   Genes: GSTK1

523. (reversible) (No13) (HMR_2112_REVNo13)
   2.8935e-08 prot_P28161 [extracellular] + pmet_HMR_2112_REV [endoplasmic reticulum] -> 17beta-estradiol-2,3-quinone [endoplasmic reticulum] + GSH [endoplasmic reticulum]
   Genes: GSTM2

524. (No2) (HMR_2112No2)
   2.0276e-07 prot_Q9H4Y5 [extracellular] + pmet_HMR_2112 [endoplasmic reticulum] -> 2-hydroxy-17beta-estradiol-1-S-glutathione [endoplasmic reticulum]
   Genes: GSTO2

525. (No3) (HMR_2112No3)
   2.0276e-07 prot_P09211 [extracellular] + pmet_HMR_2112 [endoplasmic reticulum] -> 2-hydroxy-17beta-estradiol-1-S-glutathione [endoplasmic reticulum]
   Genes: GSTP1

526. (No4) (HMR_2112No4)
   2.0276e-07 prot_Q99735 [extracellular] + pmet_HMR_2112 [endoplasmic reticulum] -> 2-hydroxy-17beta-estradiol-1-S-glutathione [endoplasmic reticulum]
   Genes: MGST2

527. (No5) (HMR_2112No5)
   2.0276e-07 prot_O43708 [extracellular] + pmet_HMR_2112 [endoplasmic reticulum] -> 2-hydroxy-17beta-estradiol-1-S-glutathione [endoplasmic reticulum]
   Genes: GSTZ1

528. (No6) (HMR_2112No6)
   2.0276e-07 prot_P0CG30 [extracellular] + pmet_HMR_2112 [endoplasmic reticulum] -> 2-hydroxy-17beta-estradiol-1-S-glutathione [endoplasmic reticulum]
   Genes: GSTT2B

529. (No7) (HMR_2112No7)
   2.0276e-07 prot_P21266 [extracellular] + pmet_HMR_2112 [endoplasmic reticulum] -> 2-hydroxy-17beta-estradiol-1-S-glutathione [endoplasmic reticulum]
   Genes: GSTM3

530. (No8) (HMR_2112No8)
   2.0276e-07 prot_O14880 [extracellular] + pmet_HMR_2112 [endoplasmic reticulum] -> 2-hydroxy-17beta-estradiol-1-S-glutathione [endoplasmic reticulum]
   Genes: MGST3

531. (No9) (HMR_2112No9)
   2.0276e-07 prot_P78417 [extracellular] + pmet_HMR_2112 [endoplasmic reticulum] -> 2-hydroxy-17beta-estradiol-1-S-glutathione [endoplasmic reticulum]
   Genes: GSTO1

532. (No10) (HMR_2112No10)
   2.0276e-07 prot_Q03013 [extracellular] + pmet_HMR_2112 [endoplasmic reticulum] -> 2-hydroxy-17beta-estradiol-1-S-glutathione [endoplasmic reticulum]
   Genes: GSTM4

533. (No11) (HMR_2112No11)
   2.0276e-07 prot_O15217 [extracellular] + pmet_HMR_2112 [endoplasmic reticulum] -> 2-hydroxy-17beta-estradiol-1-S-glutathione [endoplasmic reticulum]
   Genes: GSTA4

534. (No12) (HMR_2112No12)
   2.0276e-07 prot_Q9Y2Q3 [extracellular] + pmet_HMR_2112 [endoplasmic reticulum] -> 2-hydroxy-17beta-estradiol-1-S-glutathione [endoplasmic reticulum]
   Genes: GSTK1

535. (No13) (HMR_2112No13)
   2.0276e-07 prot_P28161 [extracellular] + pmet_HMR_2112 [endoplasmic reticulum] -> 2-hydroxy-17beta-estradiol-1-S-glutathione [endoplasmic reticulum]
   Genes: GSTM2

536. (reversible) (No2) (HMR_2108_REVNo2)
   2.8935e-08 prot_Q9H4Y5 [extracellular] + pmet_HMR_2108_REV [endoplasmic reticulum] -> 17beta-estradiol-2,3-quinone [endoplasmic reticulum] + GSH [endoplasmic reticulum]
   Genes: GSTO2

537. (reversible) (No3) (HMR_2108_REVNo3)
   2.8935e-08 prot_P09211 [extracellular] + pmet_HMR_2108_REV [endoplasmic reticulum] -> 17beta-estradiol-2,3-quinone [endoplasmic reticulum] + GSH [endoplasmic reticulum]
   Genes: GSTP1

538. (reversible) (No4) (HMR_2108_REVNo4)
   2.8935e-08 prot_Q99735 [extracellular] + pmet_HMR_2108_REV [endoplasmic reticulum] -> 17beta-estradiol-2,3-quinone [endoplasmic reticulum] + GSH [endoplasmic reticulum]
   Genes: MGST2

539. (reversible) (No5) (HMR_2108_REVNo5)
   2.8935e-08 prot_O43708 [extracellular] + pmet_HMR_2108_REV [endoplasmic reticulum] -> 17beta-estradiol-2,3-quinone [endoplasmic reticulum] + GSH [endoplasmic reticulum]
   Genes: GSTZ1

540. (reversible) (No6) (HMR_2108_REVNo6)
   2.8935e-08 prot_P0CG30 [extracellular] + pmet_HMR_2108_REV [endoplasmic reticulum] -> 17beta-estradiol-2,3-quinone [endoplasmic reticulum] + GSH [endoplasmic reticulum]
   Genes: GSTT2B

541. (reversible) (No7) (HMR_2108_REVNo7)
   2.8935e-08 prot_P21266 [extracellular] + pmet_HMR_2108_REV [endoplasmic reticulum] -> 17beta-estradiol-2,3-quinone [endoplasmic reticulum] + GSH [endoplasmic reticulum]
   Genes: GSTM3

542. (reversible) (No8) (HMR_2108_REVNo8)
   2.8935e-08 prot_O14880 [extracellular] + pmet_HMR_2108_REV [endoplasmic reticulum] -> 17beta-estradiol-2,3-quinone [endoplasmic reticulum] + GSH [endoplasmic reticulum]
   Genes: MGST3

543. (reversible) (No9) (HMR_2108_REVNo9)
   2.8935e-08 prot_P78417 [extracellular] + pmet_HMR_2108_REV [endoplasmic reticulum] -> 17beta-estradiol-2,3-quinone [endoplasmic reticulum] + GSH [endoplasmic reticulum]
   Genes: GSTO1

544. (reversible) (No10) (HMR_2108_REVNo10)
   2.8935e-08 prot_Q03013 [extracellular] + pmet_HMR_2108_REV [endoplasmic reticulum] -> 17beta-estradiol-2,3-quinone [endoplasmic reticulum] + GSH [endoplasmic reticulum]
   Genes: GSTM4

545. (reversible) (No11) (HMR_2108_REVNo11)
   2.8935e-08 prot_O15217 [extracellular] + pmet_HMR_2108_REV [endoplasmic reticulum] -> 17beta-estradiol-2,3-quinone [endoplasmic reticulum] + GSH [endoplasmic reticulum]
   Genes: GSTA4

546. (reversible) (No12) (HMR_2108_REVNo12)
   2.8935e-08 prot_Q9Y2Q3 [extracellular] + pmet_HMR_2108_REV [endoplasmic reticulum] -> 17beta-estradiol-2,3-quinone [endoplasmic reticulum] + GSH [endoplasmic reticulum]
   Genes: GSTK1

547. (reversible) (No13) (HMR_2108_REVNo13)
   2.8935e-08 prot_P28161 [extracellular] + pmet_HMR_2108_REV [endoplasmic reticulum] -> 17beta-estradiol-2,3-quinone [endoplasmic reticulum] + GSH [endoplasmic reticulum]
   Genes: GSTM2

548. (No2) (HMR_2108No2)
   2.0276e-07 prot_Q9H4Y5 [extracellular] + pmet_HMR_2108 [endoplasmic reticulum] -> 2-hydroxy-17beta-estradiol-4-S-glutathione [endoplasmic reticulum]
   Genes: GSTO2

549. (No3) (HMR_2108No3)
   2.0276e-07 prot_P09211 [extracellular] + pmet_HMR_2108 [endoplasmic reticulum] -> 2-hydroxy-17beta-estradiol-4-S-glutathione [endoplasmic reticulum]
   Genes: GSTP1

550. (No4) (HMR_2108No4)
   2.0276e-07 prot_Q99735 [extracellular] + pmet_HMR_2108 [endoplasmic reticulum] -> 2-hydroxy-17beta-estradiol-4-S-glutathione [endoplasmic reticulum]
   Genes: MGST2

551. (No5) (HMR_2108No5)
   2.0276e-07 prot_O43708 [extracellular] + pmet_HMR_2108 [endoplasmic reticulum] -> 2-hydroxy-17beta-estradiol-4-S-glutathione [endoplasmic reticulum]
   Genes: GSTZ1

552. (No6) (HMR_2108No6)
   2.0276e-07 prot_P0CG30 [extracellular] + pmet_HMR_2108 [endoplasmic reticulum] -> 2-hydroxy-17beta-estradiol-4-S-glutathione [endoplasmic reticulum]
   Genes: GSTT2B

553. (No7) (HMR_2108No7)
   2.0276e-07 prot_P21266 [extracellular] + pmet_HMR_2108 [endoplasmic reticulum] -> 2-hydroxy-17beta-estradiol-4-S-glutathione [endoplasmic reticulum]
   Genes: GSTM3

554. (No8) (HMR_2108No8)
   2.0276e-07 prot_O14880 [extracellular] + pmet_HMR_2108 [endoplasmic reticulum] -> 2-hydroxy-17beta-estradiol-4-S-glutathione [endoplasmic reticulum]
   Genes: MGST3

555. (No9) (HMR_2108No9)
   2.0276e-07 prot_P78417 [extracellular] + pmet_HMR_2108 [endoplasmic reticulum] -> 2-hydroxy-17beta-estradiol-4-S-glutathione [endoplasmic reticulum]
   Genes: GSTO1

556. (No10) (HMR_2108No10)
   2.0276e-07 prot_Q03013 [extracellular] + pmet_HMR_2108 [endoplasmic reticulum] -> 2-hydroxy-17beta-estradiol-4-S-glutathione [endoplasmic reticulum]
   Genes: GSTM4

557. (No11) (HMR_2108No11)
   2.0276e-07 prot_O15217 [extracellular] + pmet_HMR_2108 [endoplasmic reticulum] -> 2-hydroxy-17beta-estradiol-4-S-glutathione [endoplasmic reticulum]
   Genes: GSTA4

558. (No12) (HMR_2108No12)
   2.0276e-07 prot_Q9Y2Q3 [extracellular] + pmet_HMR_2108 [endoplasmic reticulum] -> 2-hydroxy-17beta-estradiol-4-S-glutathione [endoplasmic reticulum]
   Genes: GSTK1

559. (No13) (HMR_2108No13)
   2.0276e-07 prot_P28161 [extracellular] + pmet_HMR_2108 [endoplasmic reticulum] -> 2-hydroxy-17beta-estradiol-4-S-glutathione [endoplasmic reticulum]
   Genes: GSTM2

560. (reversible) (No2) (HMR_2097_REVNo2)
   2.8935e-08 prot_Q9H4Y5 [extracellular] + pmet_HMR_2097_REV [endoplasmic reticulum] -> 17beta-estradiol-3,4-quinone [endoplasmic reticulum] + GSH [endoplasmic reticulum]
   Genes: GSTO2

561. (reversible) (No3) (HMR_2097_REVNo3)
   2.8935e-08 prot_P09211 [extracellular] + pmet_HMR_2097_REV [endoplasmic reticulum] -> 17beta-estradiol-3,4-quinone [endoplasmic reticulum] + GSH [endoplasmic reticulum]
   Genes: GSTP1

562. (reversible) (No4) (HMR_2097_REVNo4)
   2.8935e-08 prot_Q99735 [extracellular] + pmet_HMR_2097_REV [endoplasmic reticulum] -> 17beta-estradiol-3,4-quinone [endoplasmic reticulum] + GSH [endoplasmic reticulum]
   Genes: MGST2

563. (reversible) (No5) (HMR_2097_REVNo5)
   2.8935e-08 prot_O43708 [extracellular] + pmet_HMR_2097_REV [endoplasmic reticulum] -> 17beta-estradiol-3,4-quinone [endoplasmic reticulum] + GSH [endoplasmic reticulum]
   Genes: GSTZ1

564. (reversible) (No6) (HMR_2097_REVNo6)
   2.8935e-08 prot_P0CG30 [extracellular] + pmet_HMR_2097_REV [endoplasmic reticulum] -> 17beta-estradiol-3,4-quinone [endoplasmic reticulum] + GSH [endoplasmic reticulum]
   Genes: GSTT2B

565. (reversible) (No7) (HMR_2097_REVNo7)
   2.8935e-08 prot_P21266 [extracellular] + pmet_HMR_2097_REV [endoplasmic reticulum] -> 17beta-estradiol-3,4-quinone [endoplasmic reticulum] + GSH [endoplasmic reticulum]
   Genes: GSTM3

566. (reversible) (No8) (HMR_2097_REVNo8)
   2.8935e-08 prot_O14880 [extracellular] + pmet_HMR_2097_REV [endoplasmic reticulum] -> 17beta-estradiol-3,4-quinone [endoplasmic reticulum] + GSH [endoplasmic reticulum]
   Genes: MGST3

567. (reversible) (No9) (HMR_2097_REVNo9)
   2.8935e-08 prot_P78417 [extracellular] + pmet_HMR_2097_REV [endoplasmic reticulum] -> 17beta-estradiol-3,4-quinone [endoplasmic reticulum] + GSH [endoplasmic reticulum]
   Genes: GSTO1

568. (reversible) (No10) (HMR_2097_REVNo10)
   2.8935e-08 prot_Q03013 [extracellular] + pmet_HMR_2097_REV [endoplasmic reticulum] -> 17beta-estradiol-3,4-quinone [endoplasmic reticulum] + GSH [endoplasmic reticulum]
   Genes: GSTM4

569. (reversible) (No11) (HMR_2097_REVNo11)
   2.8935e-08 prot_O15217 [extracellular] + pmet_HMR_2097_REV [endoplasmic reticulum] -> 17beta-estradiol-3,4-quinone [endoplasmic reticulum] + GSH [endoplasmic reticulum]
   Genes: GSTA4

570. (reversible) (No12) (HMR_2097_REVNo12)
   2.8935e-08 prot_Q9Y2Q3 [extracellular] + pmet_HMR_2097_REV [endoplasmic reticulum] -> 17beta-estradiol-3,4-quinone [endoplasmic reticulum] + GSH [endoplasmic reticulum]
   Genes: GSTK1

571. (reversible) (No13) (HMR_2097_REVNo13)
   2.8935e-08 prot_P28161 [extracellular] + pmet_HMR_2097_REV [endoplasmic reticulum] -> 17beta-estradiol-3,4-quinone [endoplasmic reticulum] + GSH [endoplasmic reticulum]
   Genes: GSTM2

572. (No2) (HMR_2097No2)
   2.0276e-07 prot_Q9H4Y5 [extracellular] + pmet_HMR_2097 [endoplasmic reticulum] -> 4-hydroxy-17beta-estradiol-2-S-glutathione [endoplasmic reticulum]
   Genes: GSTO2

573. (No3) (HMR_2097No3)
   2.0276e-07 prot_P09211 [extracellular] + pmet_HMR_2097 [endoplasmic reticulum] -> 4-hydroxy-17beta-estradiol-2-S-glutathione [endoplasmic reticulum]
   Genes: GSTP1

574. (No4) (HMR_2097No4)
   2.0276e-07 prot_Q99735 [extracellular] + pmet_HMR_2097 [endoplasmic reticulum] -> 4-hydroxy-17beta-estradiol-2-S-glutathione [endoplasmic reticulum]
   Genes: MGST2

575. (No5) (HMR_2097No5)
   2.0276e-07 prot_O43708 [extracellular] + pmet_HMR_2097 [endoplasmic reticulum] -> 4-hydroxy-17beta-estradiol-2-S-glutathione [endoplasmic reticulum]
   Genes: GSTZ1

576. (No6) (HMR_2097No6)
   2.0276e-07 prot_P0CG30 [extracellular] + pmet_HMR_2097 [endoplasmic reticulum] -> 4-hydroxy-17beta-estradiol-2-S-glutathione [endoplasmic reticulum]
   Genes: GSTT2B

577. (No7) (HMR_2097No7)
   2.0276e-07 prot_P21266 [extracellular] + pmet_HMR_2097 [endoplasmic reticulum] -> 4-hydroxy-17beta-estradiol-2-S-glutathione [endoplasmic reticulum]
   Genes: GSTM3

578. (No8) (HMR_2097No8)
   2.0276e-07 prot_O14880 [extracellular] + pmet_HMR_2097 [endoplasmic reticulum] -> 4-hydroxy-17beta-estradiol-2-S-glutathione [endoplasmic reticulum]
   Genes: MGST3

579. (No9) (HMR_2097No9)
   2.0276e-07 prot_P78417 [extracellular] + pmet_HMR_2097 [endoplasmic reticulum] -> 4-hydroxy-17beta-estradiol-2-S-glutathione [endoplasmic reticulum]
   Genes: GSTO1

580. (No10) (HMR_2097No10)
   2.0276e-07 prot_Q03013 [extracellular] + pmet_HMR_2097 [endoplasmic reticulum] -> 4-hydroxy-17beta-estradiol-2-S-glutathione [endoplasmic reticulum]
   Genes: GSTM4

581. (No11) (HMR_2097No11)
   2.0276e-07 prot_O15217 [extracellular] + pmet_HMR_2097 [endoplasmic reticulum] -> 4-hydroxy-17beta-estradiol-2-S-glutathione [endoplasmic reticulum]
   Genes: GSTA4

582. (No12) (HMR_2097No12)
   2.0276e-07 prot_Q9Y2Q3 [extracellular] + pmet_HMR_2097 [endoplasmic reticulum] -> 4-hydroxy-17beta-estradiol-2-S-glutathione [endoplasmic reticulum]
   Genes: GSTK1

583. (No13) (HMR_2097No13)
   2.0276e-07 prot_P28161 [extracellular] + pmet_HMR_2097 [endoplasmic reticulum] -> 4-hydroxy-17beta-estradiol-2-S-glutathione [endoplasmic reticulum]
   Genes: GSTM2

584. (No2) (HMR_2074No2)
   2.8935e-08 prot_Q9H4Y5 [extracellular] + pmet_HMR_2074 [endoplasmic reticulum] -> estrone-2,3-quinone [endoplasmic reticulum] + GSH [endoplasmic reticulum]
   Genes: GSTO2

585. (No3) (HMR_2074No3)
   2.8935e-08 prot_P09211 [extracellular] + pmet_HMR_2074 [endoplasmic reticulum] -> estrone-2,3-quinone [endoplasmic reticulum] + GSH [endoplasmic reticulum]
   Genes: GSTP1

586. (No4) (HMR_2074No4)
   2.8935e-08 prot_Q99735 [extracellular] + pmet_HMR_2074 [endoplasmic reticulum] -> estrone-2,3-quinone [endoplasmic reticulum] + GSH [endoplasmic reticulum]
   Genes: MGST2

587. (No5) (HMR_2074No5)
   2.8935e-08 prot_O43708 [extracellular] + pmet_HMR_2074 [endoplasmic reticulum] -> estrone-2,3-quinone [endoplasmic reticulum] + GSH [endoplasmic reticulum]
   Genes: GSTZ1

588. (No6) (HMR_2074No6)
   2.8935e-08 prot_P0CG30 [extracellular] + pmet_HMR_2074 [endoplasmic reticulum] -> estrone-2,3-quinone [endoplasmic reticulum] + GSH [endoplasmic reticulum]
   Genes: GSTT2B

589. (No7) (HMR_2074No7)
   2.8935e-08 prot_P21266 [extracellular] + pmet_HMR_2074 [endoplasmic reticulum] -> estrone-2,3-quinone [endoplasmic reticulum] + GSH [endoplasmic reticulum]
   Genes: GSTM3

590. (No8) (HMR_2074No8)
   2.8935e-08 prot_O14880 [extracellular] + pmet_HMR_2074 [endoplasmic reticulum] -> estrone-2,3-quinone [endoplasmic reticulum] + GSH [endoplasmic reticulum]
   Genes: MGST3

591. (No9) (HMR_2074No9)
   2.8935e-08 prot_P78417 [extracellular] + pmet_HMR_2074 [endoplasmic reticulum] -> estrone-2,3-quinone [endoplasmic reticulum] + GSH [endoplasmic reticulum]
   Genes: GSTO1

592. (No10) (HMR_2074No10)
   2.8935e-08 prot_Q03013 [extracellular] + pmet_HMR_2074 [endoplasmic reticulum] -> estrone-2,3-quinone [endoplasmic reticulum] + GSH [endoplasmic reticulum]
   Genes: GSTM4

593. (No11) (HMR_2074No11)
   2.8935e-08 prot_O15217 [extracellular] + pmet_HMR_2074 [endoplasmic reticulum] -> estrone-2,3-quinone [endoplasmic reticulum] + GSH [endoplasmic reticulum]
   Genes: GSTA4

594. (No12) (HMR_2074No12)
   2.8935e-08 prot_Q9Y2Q3 [extracellular] + pmet_HMR_2074 [endoplasmic reticulum] -> estrone-2,3-quinone [endoplasmic reticulum] + GSH [endoplasmic reticulum]
   Genes: GSTK1

595. (No13) (HMR_2074No13)
   2.8935e-08 prot_P28161 [extracellular] + pmet_HMR_2074 [endoplasmic reticulum] -> estrone-2,3-quinone [endoplasmic reticulum] + GSH [endoplasmic reticulum]
   Genes: GSTM2

596. (reversible) (No2) (HMR_2074_REVNo2)
   2.0276e-07 prot_Q9H4Y5 [extracellular] + pmet_HMR_2074_REV [endoplasmic reticulum] -> 2-hydroxyestrone-4-S-glutathione [endoplasmic reticulum]
   Genes: GSTO2